Tryptophan metabolism in Clostridium paraputrificum AGR2156
Subsystem of AGORA2 Clostridium paraputrificum AGR2156, a genome-scale metabolic model of Clostridium paraputrificum AGR2156, version 2.01. It holds 9 reactions and 11 genes.

- 2 Acetyl-CoA ⇌ Acetoacetyl-CoA + CoA in the cytosol. Acetyl Coenzyme A C-Acetyltransferase (EC 2.3.1.9), encoded by g.208693.CDS.610. Rhea 21039; KEGG R00238; MetaNetX MNXR95194.
- chorismate + L-glutamine → anthranilate + L-glutamate + H+ + Pyruvate in the cytosol. anthranilate synthase (EC 4.1.3.27), encoded by g.208693.CDS.2627 and g.208693.CDS.2824. MetaNetX MNXR32743.
- anthranilate + 5-Phospho-alpha-D-ribose 1-diphosphate → Diphosphate + N-(5-Phospho-D-ribosyl)anthranilate in the cytosol. anthranilate phosphoribosyltransferase (EC 2.4.2.18), encoded by g.208693.CDS.2899. MetaNetX MNXR68365.
- N-(5-Phospho-D-ribosyl)anthranilate ⇌ 1-(2-Carboxyphenylamino)-1-deoxy-D-ribulose 5-phosphate in the cytosol. phosphoribosylanthranilate isomerase (EC 5.3.1.24), encoded by g.208693.CDS.2016. MetaNetX MNXR4422.
- 1-(2-Carboxyphenylamino)-1-deoxy-D-ribulose 5-phosphate + H+ → C-(3-Indolyl)-glycerol 3-phosphate + CO2 + H2O in the cytosol. indole-3-glycerol-phosphate synthase (EC 4.1.1.48), encoded by g.208693.CDS.2052. MetaNetX MNXR3091.
- C-(3-Indolyl)-glycerol 3-phosphate + L-serine → Glyceraldehyde 3-phosphate + H2O + L-tryptophan in the cytosol. tryptophan synthase (indoleglycerol phosphate) (EC 4.2.1.20), encoded by ((g.208693.CDS.1386 or g.208693.CDS.1392 or g.208693.CDS.2559) and g.208693.CDS.2469) or g.208693.CDS.210. MetaNetX MNXR7565.
- C-(3-Indolyl)-glycerol 3-phosphate → Glyceraldehyde 3-phosphate + Indole in the cytosol. tryptophan synthase (indoleglycerol phosphate) (EC 4.1.2.8, 4.2.1.20), encoded by ((g.208693.CDS.1392 or g.208693.CDS.2559 or g.208693.CDS.1386) and g.208693.CDS.2469) or g.208693.CDS.210.
- Indole + L-serine → H2O + L-tryptophan in the cytosol. tryptophan synthase (indole) (EC 4.2.1.122, 4.2.1.20), encoded by (g.208693.CDS.2469 and (g.208693.CDS.1392 or g.208693.CDS.2559 or g.208693.CDS.1386)) or g.208693.CDS.210.
- chorismate + Ammonium → anthranilate + H2O + H+ + Pyruvate in the cytosol. anthranilate synthase 2 (EC 4.1.3.27), encoded by g.208693.CDS.2824 and g.208693.CDS.2627. MetaNetX MNXR81688.

Genes: g.208693.CDS.610, g.208693.CDS.2899, g.208693.CDS.2627, g.208693.CDS.2824, g.208693.CDS.2052, g.208693.CDS.2016, g.208693.CDS.1386, g.208693.CDS.1392, g.208693.CDS.2559, g.208693.CDS.2469, g.208693.CDS.210